One subsystem of 1392476.3 (emmamglass/PATHGENN), a genome-scale metabolic model of Staphylococcus aureus subsp. aureus 6850: 4 reactions and 5 genes.
The model file names no subsystems; reactions are grouped by the subsystem or pathway that their identifiers have in BiGG, VMH, KEGG or MetaCyc, so a group may be only a fragment of its pathway.
The model names genes by KEGG entries, such as abs:AZOBR_p1130155. These are probably homologs, not this organism's own genes.

1. 4-Glutathionyl Cyclophosphamide Hydrolase, EC 2.5.1.18
   Aldophosphamide + GSH <-> 4-Glutathionyl cyclophosphamide + H2O  (cytosol)
   Genes: abs:AZOBR_p1130155 or sas:SAS0873

2. 2-phenyl-1,3-propanediol monocarbamate:NAD+ oxidoreductase, EC 1.1.1.1
   2-Phenyl-1,3-propanediol monocarbamate + NAD <-> 3-Carbamoyl-2-phenylpropionaldehyde + NADH + H+  (cytosol)
   Genes: reh:H16_B1699 or ene:ENT_01630 or sah:SaurJH1_0643

3. 4-hydroxy-5-phenyltetrahydro-1,3-oxazin-2-one:NAD+ oxidoreductase, EC 1.1.1.1
   4-Hydroxy-5-phenyltetrahydro-1,3-oxazin-2-one + NAD -> 5-Phenyl-1,3-oxazinane-2,4-dione + NADH + H+  (cytosol)
   Genes: reh:H16_B1699 or ene:ENT_01630 or sah:SaurJH1_0643

4. alcophosphamide:NAD+ oxidoreductase, EC 1.1.1.1
   NADH + H+ + Aldophosphamide <-> Alcophosphamide + NAD  (cytosol)
   Genes: reh:H16_B1699 or ene:ENT_01630 or sah:SaurJH1_0643

Genes: abs:AZOBR_p1130155, sas:SAS0873, reh:H16_B1699, ene:ENT_01630, sah:SaurJH1_0643

Subsystem: Drug metabolism - cytochrome P450